A KEGG organism pathway
Organism: Phoenix dactylifera (date palm) (Eukaryotes > Plants > Monocots > Palm family) (part 7 of 14)
Derived from the reference map by orthology, which does not show that the pathway is active here.

[Reaction sequence 97 (genes listed for only part of it)]
5) UDP-2,3-bis(3-hydroxytetradecanoyl)glucosamine + Lipid X <=> Lipid A disaccharide. UDP-2,3-bis(3-hydroxytetradecanoyl)glucosamine + Lipid X <=> UDP + Lipid A disaccharide (R04606, EC 2.4.1.182). Catalysed by lipid-A-disaccharide synthase: LPXB (103705962).
6) Lipid A disaccharide <=> 2,3,2'3'-Tetrakis(3-hydroxytetradecanoyl)-D-glucosaminyl-1,6-beta-D-glucosamine 1,4'-bisphosphate. ATP + Lipid A disaccharide <=> ADP + 2,3,2'3'-Tetrakis(3-hydroxytetradecanoyl)-D-glucosaminyl-1,6-beta-D-glucosamine 1,4'-bisphosphate (R04657, EC 2.7.1.130). Catalysed by tetraacyldisaccharide 4'-kinase: LPXK (103720489).
7) 2,3,2'3'-Tetrakis(3-hydroxytetradecanoyl)-D-glucosaminyl-1,6-beta-D-glucosamine 1,4'-bisphosphate <=> 3-Deoxy-D-manno-octulosonyl-lipid IV(A). 2,3,2'3'-Tetrakis(3-hydroxytetradecanoyl)-D-glucosaminyl-1,6-beta-D-glucosamine 1,4'-bisphosphate + CMP-3-deoxy-D-manno-octulosonate <=> 3-Deoxy-D-manno-octulosonyl-lipid IV(A) + CMP (R04658, EC 2.4.99.12). Catalysed by 3-deoxy-D-manno-octulosonic-acid transferase: KDTA (103696405).
8) 3-Deoxy-D-manno-octulosonyl-lipid IV(A) <=> KDO2-lipid IVA. 3-Deoxy-D-manno-octulosonyl-lipid IV(A) + CMP-3-deoxy-D-manno-octulosonate <=> KDO2-lipid IVA + CMP (R05074, EC 2.4.99.13). Catalysed by 3-deoxy-D-manno-octulosonic-acid transferase: KDTA.
9) KDO2-lipid IVA <=> Lauroyl-KDO2-lipid IV(A). Reaction R05146. No gene is listed for this step.
10) Lauroyl-KDO2-lipid IV(A) <=> KDO2-lipid A. Reaction R05075. No gene is listed for this step.

[Reaction sequence 98 (genes listed for only part of it)]
1) L-Glutamyl-tRNA(Glu) <=> (S)-4-Amino-5-oxopentanoate. Reaction R04109 (103703982, 103708390, 120106515), as in step 2 of reaction sequence 18.
2) (S)-4-Amino-5-oxopentanoate <=> 5-Aminolevulinate. Reaction R02272 (103697073, 103708108), as in step 3 of reaction sequence 18.
3) 5-Aminolevulinate <=> Porphobilinogen. Reaction R00036 (103698125), as in step 4 of reaction sequence 18.
4) Porphobilinogen <=> Hydroxymethylbilane. Reaction R00084 (103709845, 103723965), as in step 5 of reaction sequence 18.
5) Hydroxymethylbilane <=> Uroporphyrinogen III. Reaction R03165 (103701804, 103710981), as in step 6 of reaction sequence 18.
6) Uroporphyrinogen III <=> Precorrin 2. 2 S-Adenosyl-L-methionine + Uroporphyrinogen III <=> 2 S-Adenosyl-L-homocysteine + Precorrin 2 (R03194, EC 2.1.1.107). Catalysed by uroporphyrin-III C-methyltransferase: 103704527, 103713245.
7) Precorrin 2 <=> Sirohydrochlorin. Reaction R03947. No gene is listed for this step.
8) Sirohydrochlorin <=> Siroheme. Siroheme + 2 H+ <=> Fe2+ + Sirohydrochlorin (R02864, EC 4.99.1.4). Catalysed by sirohydrochlorin ferrochelatase: SIRB (103702509).

[Reaction sequence 99 (genes listed for only part of it)]
1) AMP <=> IMP. AMP + H2O <=> IMP + Ammonia (R00181, EC 3.5.4.6). Catalysed by AMP deaminase: FAC1 (103697974).
2) IMP <=> Inosine. IMP + H2O <=> Inosine + Orthophosphate (R01126, EC 3.1.3.5). Catalysed by 5'/3'-nucleotidase: 103695568, 103718615, 103719612.
3) From the substrate of step 1: AMP <=> Adenosine. AMP + H2O <=> Adenosine + Orthophosphate (R00183, EC 3.1.3.5). Catalysed by 5'/3'-nucleotidase: 103695568, 103718615, 103719612.
4) Adenosine <=> Inosine. Reaction R01560. No gene is listed for this step.
5) Inosine <=> Hypoxanthine. Reaction R01863. No gene is listed for this step.
6) Hypoxanthine <=> Xanthine. Hypoxanthine + NAD+ + H2O <=> Xanthine + NADH + H+ (R01768, EC 1.17.1.4). Catalysed by xanthine dehydrogenase/oxidase: 103715913. Alternatively: Hypoxanthine + Oxygen + H2O <=> Xanthine + Hydrogen peroxide (R01769, EC 1.17.3.2). Catalysed by xanthine dehydrogenase/oxidase: 103715913.
7) Xanthine <=> Urate. Xanthine + NAD+ + H2O <=> Urate + NADH + H+ (R02103, EC 1.17.1.4). Catalysed by xanthine dehydrogenase/oxidase: 103715913. Alternatively: Xanthine + H2O + Oxygen <=> Urate + Hydrogen peroxide (R02107, EC 1.17.3.2). Catalysed by xanthine dehydrogenase/oxidase: 103715913.

[Reaction sequence 100 (genes listed for only part of it)]
1) 4-Hydroxybenzoate + all-trans-Polyprenyl diphosphate <=> 4-Hydroxy-3-polyprenylbenzoate. all-trans-Polyprenyl diphosphate + 4-Hydroxybenzoate <=> 4-Hydroxy-3-polyprenylbenzoate + Diphosphate (R05000, EC 2.5.1.39). Catalysed by 4-hydroxybenzoate polyprenyltransferase: PPT1 (103717016).
2) 4-Hydroxy-3-polyprenylbenzoate <=> 3,4-Dihydroxy-5-polyprenylbenzoate. 4-Hydroxy-3-polyprenylbenzoate + 2 Reduced [2Fe-2S] ferredoxin + Oxygen + 2 H+ <=> 3,4-Dihydroxy-5-polyprenylbenzoate + 2 Oxidized [2Fe-2S] ferredoxin + H2O (R08770, EC 1.14.15.45). Catalysed by 4-hydroxy-3-polyprenylbenzoate 5-hydroxylase / 2-methoxy-6-polyprenylphenol 4-hydroxylase: 103702642, 120109002.
3) 3,4-Dihydroxy-5-polyprenylbenzoate <=> 3-Methoxy-4-hydroxy-5-polyprenylbenzoate. 3,4-Dihydroxy-5-polyprenylbenzoate + S-Adenosyl-L-methionine <=> 3-Methoxy-4-hydroxy-5-polyprenylbenzoate + S-Adenosyl-L-homocysteine (R08771, EC 2.1.1.114). Catalysed by polyprenyldihydroxybenzoate methyltransferase / 3-demethylubiquinol 3-O-methyltransferase: COQ3 (103711036).
4) 3-Methoxy-4-hydroxy-5-polyprenylbenzoate <=> 2-Polyprenyl-6-methoxyphenol. 3-Methoxy-4-hydroxy-5-polyprenylbenzoate <=> 2-Polyprenyl-6-methoxyphenol + CO2 (R08772, EC 4.1.1.130). Catalysed by 4-hydroxy-3-methoxy-5-polyprenylbenzoate decarboxylase: 103717171.
5) 2-Polyprenyl-6-methoxyphenol <=> 2-Methoxy-6-all-trans-polyprenyl-1,4-benzoquinol. 2-Polyprenyl-6-methoxyphenol + 2 Reduced [2Fe-2S] ferredoxin + Oxygen + 2 H+ <=> 2-Methoxy-6-all-trans-polyprenyl-1,4-benzoquinol + 2 Oxidized [2Fe-2S] ferredoxin + H2O (R13426, EC 1.14.15.46). Catalysed by 4-hydroxy-3-polyprenylbenzoate 5-hydroxylase / 2-methoxy-6-polyprenylphenol 4-hydroxylase: 103702642, 120109002.
6) 2-Methoxy-6-all-trans-polyprenyl-1,4-benzoquinol <=> 5-Methoxy-2-methyl-3-(all-trans-polyprenyl)benzene-1,4-diol. S-Adenosyl-L-methionine + 2-Methoxy-6-all-trans-polyprenyl-1,4-benzoquinol <=> S-Adenosyl-L-homocysteine + 5-Methoxy-2-methyl-3-(all-trans-polyprenyl)benzene-1,4-diol (R09737, EC 2.1.1.201). Catalysed by 2-methoxy-6-polyprenyl-1,4-benzoquinol methylase: 103713462.
7) 5-Methoxy-2-methyl-3-(all-trans-polyprenyl)benzene-1,4-diol => 2-Polyprenyl-3-methyl-6-methoxy-1,4-benzoquinone. Reaction R13456. No gene is listed for this step.
8) 2-Polyprenyl-3-methyl-6-methoxy-1,4-benzoquinone <=> 2-Polyprenyl-3-methyl-5-hydroxy-6-methoxy-1,4-benzoquinone. Reaction R13408. No gene is listed for this step.
9) 2-Polyprenyl-3-methyl-5-hydroxy-6-methoxy-1,4-benzoquinone <=> Ubiquinone. 2-Polyprenyl-3-methyl-5-hydroxy-6-methoxy-1,4-benzoquinone + S-Adenosyl-L-methionine <=> Ubiquinone + S-Adenosyl-L-homocysteine (R08781, EC 2.1.1.64). Catalysed by polyprenyldihydroxybenzoate methyltransferase / 3-demethylubiquinol 3-O-methyltransferase: COQ3.

[Reaction sequence 101]
1) Propanoyl-CoA <=> Propenoyl-CoA. Propanoyl-CoA + Oxygen <=> Propenoyl-CoA + Hydrogen peroxide (R12356, EC 1.3.3.6). Catalysed by acyl-CoA oxidase: 103695605, 103703385, 103706627, 103706693, ACX4, ACX2, 103717388, 120104428.
2) Propenoyl-CoA <=> 3-Hydroxypropionyl-CoA. 3-Hydroxypropionyl-CoA <=> Propenoyl-CoA + H2O (R03045, EC 4.2.1.17). Catalysed by enoyl-CoA hydratase: 103701002, ECHIA.
3) 3-Hydroxypropionyl-CoA <=> 3-Hydroxypropanoate. 3-Hydroxypropanoate + CoA <=> 3-Hydroxypropionyl-CoA + H2O (R03158, EC 3.1.2.4). Catalysed by 3-hydroxyisobutyryl-CoA hydrolase: CHY1 (103711797), 103712166, 103713223, 103720861.
4) 3-Hydroxypropanoate <=> 3-Oxopropanoate. 3-Hydroxypropanoate + NAD+ <=> 3-Oxopropanoate + NADH + H+ (R01608, EC 1.1.1.59). Catalysed by 3-hydroxyisobutyrate/3-hydroxypropionate dehydrogenase: 103713826.
5) 3-Oxopropanoate <=> Acetyl-CoA. 3-Oxopropanoate + CoA + NAD+ <=> Acetyl-CoA + CO2 + NADH + H+ (R00705, EC 1.2.1.18, 1.2.1.27). Catalysed by malonate-semialdehyde dehydrogenase (acetylating) / methylmalonate-semialdehyde dehydrogenase: ALDH6B2 (103710193). Alternatively: 3-Oxopropanoate + CoA + NADP+ <=> Acetyl-CoA + CO2 + NADPH + H+ (R00706, EC 1.2.1.18). Catalysed by malonate-semialdehyde dehydrogenase (acetylating) / methylmalonate-semialdehyde dehydrogenase: ALDH6B2.

[Reaction sequence 102 (genes listed for only part of it)]
1) Xanthine <=> Urate. Reaction R02103 (103715913), as in step 7 of reaction sequence 99. Alternatively: Reaction R02107 (103715913), as in step 7 of reaction sequence 99.
2) Urate <=> 5-Hydroxyisourate. Urate + Oxygen + H2O <=> 5-Hydroxyisourate + Hydrogen peroxide (R02106, EC 1.7.3.3). Catalysed by urate oxidase: 103721005.
3) 5-Hydroxyisourate <=> 5-Hydroxy-2-oxo-4-ureido-2,5-dihydro-1H-imidazole-5-carboxylate. 5-Hydroxyisourate + H2O <=> 5-Hydroxy-2-oxo-4-ureido-2,5-dihydro-1H-imidazole-5-carboxylate (R06601, EC 3.5.2.17). Catalysed by 5-hydroxyisourate hydrolase / 2-oxo-4-hydroxy-4-carboxy-5-ureidoimidazoline decarboxylase: 103704686, 103711796.
4) 5-Hydroxy-2-oxo-4-ureido-2,5-dihydro-1H-imidazole-5-carboxylate <=> (S)-Allantoin. 5-Hydroxy-2-oxo-4-ureido-2,5-dihydro-1H-imidazole-5-carboxylate <=> (S)-Allantoin + CO2 (R06604, EC 4.1.1.97). Catalysed by 5-hydroxyisourate hydrolase / 2-oxo-4-hydroxy-4-carboxy-5-ureidoimidazoline decarboxylase: 103704686, 103711796.
5) (S)-Allantoin <=> Allantoate. Reaction R02425. No gene is listed for this step.
6) Allantoate <=> Urea. Reaction R02422. No gene is listed for this step.

[Reaction sequence 103 (genes listed for only part of it)]
1) Glycine + NAD+ <=> ADP-5-ethyl-4-methylthiazole-2-carboxylate. NAD+ + Glycine + [Protein]-L-cysteine <=> ADP-5-ethyl-4-methylthiazole-2-carboxylate + Nicotinamide + [Protein]-dehydroalanine + 3 H2O (R10685, EC 2.4.2.60). Catalysed by cysteine-dependent adenosine diphosphate thiazole synthase: 103716822, 103721429, 120107672.
2) ADP-5-ethyl-4-methylthiazole-2-carboxylate <=> 2-(2-Carboxy-4-methylthiazol-5-yl)ethyl phosphate. Reaction R10711. No gene is listed for this step.
3) New starting compound: Aminoimidazole ribotide <=> 4-Amino-2-methyl-5-(phosphooxymethyl)pyrimidine. Aminoimidazole ribotide + S-Adenosyl-L-methionine <=> 4-Amino-2-methyl-5-(phosphooxymethyl)pyrimidine + 5'-Deoxyadenosine + L-Methionine + Formate + CO (R03472, EC 4.1.99.17). Catalysed by phosphomethylpyrimidine synthase: 103704055.
4) 4-Amino-2-methyl-5-(phosphooxymethyl)pyrimidine <=> 4-Amino-5-hydroxymethyl-2-methylpyrimidine diphosphate. Reaction R04509 (TH1), as in step 3 of reaction sequence 61.
5) 4-Amino-5-hydroxymethyl-2-methylpyrimidine diphosphate + 2-(2-Carboxy-4-methylthiazol-5-yl)ethyl phosphate <=> Thiamin monophosphate. 4-Amino-5-hydroxymethyl-2-methylpyrimidine diphosphate + 2-(2-Carboxy-4-methylthiazol-5-yl)ethyl phosphate <=> Thiamin monophosphate + Diphosphate + CO2 (R10712, EC 2.5.1.3). Catalysed by hydroxymethylpyrimidine kinase / phosphomethylpyrimidine kinase / thiamine-phosphate diphosphorylase: TH1.
6) Thiamin monophosphate <=> Thiamine. Thiamin monophosphate + H2O <=> Thiamine + Orthophosphate (R02135, EC 3.1.3.100). Catalysed by ribosome biogenesis GTPase / thiamine phosphate phosphatase: EMB1688 (103696319); thiamine phosphate phosphatase / amino-HMP aminohydrolase: 103706963, 103711873.
7) Thiamine <=> Thiamin diphosphate. Reaction R00619. No gene is listed for this step.

[Reaction sequence 104 (genes listed for only part of it)]
1) Ammonia <=> L-Glutamine. ATP + L-Glutamate + Ammonia <=> ADP + Orthophosphate + L-Glutamine (R00253, EC 6.3.1.2). Catalysed by glutamine synthetase: 103695875, 103699080, 103701116, 103706813, 103716959, 103723350, 120108238.
2) L-Glutamine <=> Carbamoyl phosphate. 2 ATP + L-Glutamine + HCO3- + H2O <=> 2 ADP + Orthophosphate + L-Glutamate + Carbamoyl phosphate (R00575, EC 6.3.5.5). Catalysed by carbamoyl-phosphate synthase large subunit: 103696155, 103719494; carbamoyl-phosphate synthase small subunit: CARA (103706983).
3) Carbamoyl phosphate <=> L-Citrulline. Reaction R01398 (OTC), as in step 1 of reaction sequence 78.
4) L-Citrulline <=> N-(L-Arginino)succinate. Reaction R01954 (103702929, 103708537), as in step 2 of reaction sequence 78.
5) N-(L-Arginino)succinate <=> L-Arginine. Reaction R01086 (103704649), as in step 3 of reaction sequence 78.
6) L-Arginine <=> CO2 + Ammonia. Reaction R13308. No gene is listed for this step.

[Reaction sequence 105 (genes listed for only part of it)]
1) D-Glucose 1-phosphate <=> UDP-glucose. Reaction R00289 (UGP2, USP, UGP3), as in step 1 of reaction sequence 48.
2) UDP-glucose <=> UDP-glucuronate. Reaction R00286 (103695952, 103704461, 103709251, 103718180), as in step 1 of reaction sequence 79.
3) UDP-glucuronate <=> beta-D-Glucuronoside. Reaction R01383. No gene is listed for this step.
4) beta-D-Glucuronoside <=> D-Glucuronate. Reaction R01478. No gene is listed for this step.
5) D-Glucuronate <=> L-Gulonate. L-Gulonate + NADP+ <=> D-Glucuronate + NADPH + H+ (R01481, EC 1.1.1.2). Catalysed by alcohol dehydrogenase (NADP+): 103697990, 103714379, 103714380, 103716765, 103716780.
6) L-Gulonate <=> L-Gulono-1,4-lactone. Reaction R02933. No gene is listed for this step.
7) L-Gulono-1,4-lactone => Ascorbate. L-Gulono-1,4-lactone + Oxygen <=> L-xylo-Hexulonolactone + Hydrogen peroxide (R03184, EC 1.1.3.8). Catalysed by L-gulonolactone oxidase: 103696384, GULLO3 (103706838), 103707507. Then: Ascorbate <=> L-xylo-Hexulonolactone (R00647). Non-enzymatic. Alternatively: L-Gulono-1,4-lactone + Oxygen <=> Ascorbate + Hydrogen peroxide (R10053, EC 1.1.3.8). Catalysed by L-gulonolactone oxidase: 103696384, GULLO3, 103707507.

[Reaction sequence 106 (genes listed for only part of it)]
1) L-Valine <=> 3-Methyl-2-oxobutanoic acid. Reaction R01214 (103704268, 103707528), as in step 5 of reaction sequence 11.
2) 3-Methyl-2-oxobutanoic acid <=> 2-Dehydropantoate. 5,10-Methylenetetrahydrofolate + 3-Methyl-2-oxobutanoic acid + H2O <=> Tetrahydrofolate + 2-Dehydropantoate (R01226, EC 2.1.2.11). Catalysed by 3-methyl-2-oxobutanoate hydroxymethyltransferase: 103710885, 103712556.
3) 2-Dehydropantoate <=> (R)-Pantoate. Reaction R02472. No gene is listed for this step.
4) New starting compound: L-Aspartate <=> beta-Alanine. L-Aspartate <=> beta-Alanine + CO2 (R00489, EC 4.1.1.15). Catalysed by glutamate decarboxylase: 103706772, 103708620, 103713089.
5) (R)-Pantoate + beta-Alanine <=> Pantothenate. ATP + (R)-Pantoate + beta-Alanine <=> AMP + Diphosphate + Pantothenate (R02473, EC 6.3.2.1). Catalysed by pantoate--beta-alanine ligase: PANC (103696498).

[Reaction sequence 107 (genes listed for only part of it)]
1) (6Z,9Z,12Z,15Z,18Z,21Z)-Tetracosahexaenoyl-CoA => (2E,6Z,9Z,12Z,15Z,18Z,21Z)-Tetracosaheptaenoyl-CoA. (6Z,9Z,12Z,15Z,18Z,21Z)-Tetracosahexaenoyl-CoA + Oxygen <=> (2E,6Z,9Z,12Z,15Z,18Z,21Z)-Tetracosaheptaenoyl-CoA + Hydrogen peroxide (R07934, EC 1.3.3.6). Catalysed by acyl-CoA oxidase: 103695605, 103703385, 103706627, 103706693, ACX4, ACX2, 103717388, 120104428.
2) (2E,6Z,9Z,12Z,15Z,18Z,21Z)-Tetracosaheptaenoyl-CoA => (3R,6Z,9Z,12Z,15Z,18Z,21Z)-3-Hydroxytetracosahexaenoyl-CoA. Reaction R07935. No gene is listed for this step.
3) (3R,6Z,9Z,12Z,15Z,18Z,21Z)-3-Hydroxytetracosahexaenoyl-CoA => (6Z,9Z,12Z,15Z,18Z,21Z)-3-Oxotetracosahexaenoyl-CoA. Reaction R07936. No gene is listed for this step.
4) (6Z,9Z,12Z,15Z,18Z,21Z)-3-Oxotetracosahexaenoyl-CoA => (4Z,7Z,10Z,13Z,16Z,19Z)-Docosahexaenoyl-CoA. (4Z,7Z,10Z,13Z,16Z,19Z)-Docosahexaenoyl-CoA + Acetyl-CoA <=> CoA + (6Z,9Z,12Z,15Z,18Z,21Z)-3-Oxotetracosahexaenoyl-CoA (R07937, EC 2.3.1.16). Catalysed by acetyl-CoA acyltransferase 1: 103714894, 103717737, 103717936.
5) New starting compound: (6Z,9Z,12Z,15Z,18Z)-Tetracosapentaenoyl-CoA => (2E,6Z,9Z,12Z,15Z,18Z)-Tetracosahexaenoyl-CoA. (6Z,9Z,12Z,15Z,18Z)-Tetracosapentaenoyl-CoA + Oxygen <=> (2E,6Z,9Z,12Z,15Z,18Z)-Tetracosahexaenoyl-CoA + Hydrogen peroxide (R07950, EC 1.3.3.6). Catalysed by acyl-CoA oxidase: 103695605, 103703385, 103706627, 103706693, ACX4, ACX2, 103717388, 120104428.
6) (2E,6Z,9Z,12Z,15Z,18Z)-Tetracosahexaenoyl-CoA => (3R,6Z,9Z,12Z,15Z,18Z)-3-Hydroxytetracosapentaenoyl-CoA. Reaction R07951. No gene is listed for this step.
7) (3R,6Z,9Z,12Z,15Z,18Z)-3-Hydroxytetracosapentaenoyl-CoA => (6Z,9Z,12Z,15Z,18Z)-3-Oxotetracosapentaenoyl-CoA. Reaction R07952. No gene is listed for this step.
8) (6Z,9Z,12Z,15Z,18Z)-3-Oxotetracosapentaenoyl-CoA => (4Z,7Z,10Z,13Z,16Z)-Docosapentaenoyl-CoA. (4Z,7Z,10Z,13Z,16Z)-Docosapentaenoyl-CoA + Acetyl-CoA <=> CoA + (6Z,9Z,12Z,15Z,18Z)-3-Oxotetracosapentaenoyl-CoA (R07953, EC 2.3.1.16). Catalysed by acetyl-CoA acyltransferase 1: 103714894, 103717737, 103717936.

[Reaction sequence 108 (genes listed for only part of it)]
1) L-Methionine <=> S-Adenosyl-L-methionine. Reaction R00177 (103698366, 103701045, 103704353, 103709644, 103714941), as in step 1 of reaction sequence 17.
2) S-Adenosyl-L-methionine <=> Nicotianamine. 3 S-Adenosyl-L-methionine <=> 3 5'-Methylthioadenosine + Nicotianamine (R00075, EC 2.5.1.43). Catalysed by nicotianamine synthase: 103698830, 103700975.
3) Nicotianamine <=> 3''-Deamino-3''-oxonicotianamine. Reaction R07277. No gene is listed for this step.
4) 3''-Deamino-3''-oxonicotianamine <=> 2'-Deoxymugineic acid. 2'-Deoxymugineic acid + NAD+ <=> 3''-Deamino-3''-oxonicotianamine + NADH + H+ (R07141, EC 1.1.1.285). Catalysed by 3''-deamino-3''-oxonicotianamine reductase: 103700145, 103706781, 103706830, 103708609, 103713121. Alternatively: 2'-Deoxymugineic acid + NADP+ <=> 3''-Deamino-3''-oxonicotianamine + NADPH + H+ (R07142, EC 1.1.1.285). Catalysed by 3''-deamino-3''-oxonicotianamine reductase: 103700145, 103706781, 103706830, 103708609, 103713121.
5) 2'-Deoxymugineic acid <=> Mugineic acid. Reaction R07185. No gene is listed for this step.
6) Mugineic acid <=> 3-Epihydroxymugineic acid. Reaction R07186. No gene is listed for this step.
7) From the product of step 4: 2'-Deoxymugineic acid <=> 3-Epihydroxy-2'-deoxymugineic acid. Reaction R07187. No gene is listed for this step.
8) 3-Epihydroxy-2'-deoxymugineic acid <=> 3-Epihydroxymugineic acid. Reaction R12826. No gene is listed for this step.

[Reaction sequence 109 (genes listed for only part of it)]
1) 3-Methyl-2-oxobutanoic acid <=> 2-Dehydropantoate. Reaction R01226 (103710885, 103712556), as in step 2 of reaction sequence 106.
2) 2-Dehydropantoate <=> (R)-Pantoate. Reaction R02472. No gene is listed for this step.
3) New starting compound: Spermine <=> 3-Aminopropanal. Spermine + Oxygen + H2O <=> Spermidine + 3-Aminopropanal + Hydrogen peroxide (R09076, EC 1.5.3.16, 1.5.3.17). Catalysed by spermine oxidase: PAO5 (103699301); polyamine oxidase: 103713355, PAO1 (120108588); polyamine oxidase: 103703721, 103705589, 103717571, 103723706.
4) 3-Aminopropanal <=> beta-Alanine. 3-Aminopropanal + NAD+ + H2O <=> beta-Alanine + NADH + H+ (R00904, EC 1.2.1.3). Catalysed by aldehyde dehydrogenase (NAD+): ALDH3H1 (103701342), 103701633, 103710055, 103710071, ALDH3F1 (103717123); aldehyde dehydrogenase family 7 member A1: ALDH7B4.
5) (R)-Pantoate + beta-Alanine <=> Pantothenate. Reaction R02473 (PANC), as in step 5 of reaction sequence 106.

[Reaction sequence 110]
1) Chorismate <=> Prephenate. Reaction R01715 (103696276, CM3, 103714256, 120106198), as in step 1 of reaction sequence 59.
2) Prephenate <=> Phenylpyruvate. Prephenate <=> Phenylpyruvate + H2O + CO2 (R01373, EC 4.2.1.51, 4.2.1.91). Catalysed by arogenate/prephenate dehydratase: 103708962, 103711131, 103713500, 103716863, 103717615, 103717694, 103720488, 103722518, 103722756, 103724257, 120109022, 120112105.
3) Phenylpyruvate <=> L-Phenylalanine. L-Phenylalanine + 2-Oxoglutarate <=> Phenylpyruvate + L-Glutamate (R00694, EC 2.6.1.1, 2.6.1.5, 2.6.1.9). Catalysed by aspartate aminotransferase, chloroplastic: 103703655, 103703656; tyrosine aminotransferase: 103698735, 103702474, 103719690; histidinol-phosphate aminotransferase: 103705847; aspartate aminotransferase, cytoplasmic: 103706860; aspartate aminotransferase, mitochondrial: ASP1; bifunctional aspartate aminotransferase and glutamate/aspartate-prephenate aminotransferase: 103702661, 103721058, 120112852.

[Reaction sequence 111 (genes listed for only part of it)]
1) L-Methionine <=> S-Adenosyl-L-methionine. Reaction R00177 (103698366, 103701045, 103704353, 103709644, 103714941), as in step 1 of reaction sequence 17.
2) S-Adenosyl-L-methionine <=> S-Adenosyl-L-homocysteine. S-Adenosyl-L-methionine + DNA cytosine <=> S-Adenosyl-L-homocysteine + 5-Methylcytosine in DNA (R04858, EC 2.1.1.37). Catalysed by DNA (cytosine-5)-methyltransferase 1: 103707986, 103712941, 103718772, 103719507; DNA (cytosine-5)-methyltransferase 3: 103718627.
3) S-Adenosyl-L-homocysteine <=> L-Homocysteine. S-Adenosyl-L-homocysteine + H2O <=> Adenosine + L-Homocysteine (R00192, EC 3.13.2.1). Catalysed by adenosylhomocysteinase: 103696915, 103710610, 103717175.
4) L-Serine + L-Homocysteine <=> L-Cystathionine. Reaction R01290. No gene is listed for this step.

[Reaction sequence 112 (genes listed for only part of it)]
1) 1-Phosphatidyl-D-myo-inositol <=> 1-Phosphatidyl-1D-myo-inositol 4-phosphate. ATP + 1-Phosphatidyl-D-myo-inositol <=> ADP + 1-Phosphatidyl-1D-myo-inositol 4-phosphate (R03361, EC 2.7.1.67). Catalysed by phosphatidylinositol 4-kinase A: 103695574; phosphatidylinositol 4-kinase B: 103711044, 103720513.
2) 1-Phosphatidyl-1D-myo-inositol 4-phosphate <=> 1-Phosphatidyl-D-myo-inositol 4,5-bisphosphate. ATP + 1-Phosphatidyl-1D-myo-inositol 4-phosphate <=> ADP + 1-Phosphatidyl-D-myo-inositol 4,5-bisphosphate (R03469, EC 2.7.1.68). Catalysed by 1-phosphatidylinositol-4-phosphate 5-kinase: 103698868, 103700215, 103701723, 103701845, 103705496, 103710869, 103715256, 103716020, 103716920, 113461331.
3) 1-Phosphatidyl-D-myo-inositol 4,5-bisphosphate <=> D-myo-Inositol 1,4,5-trisphosphate. 1-Phosphatidyl-D-myo-inositol 4,5-bisphosphate + H2O <=> D-myo-Inositol 1,4,5-trisphosphate + 1,2-Diacyl-sn-glycerol (R03435, EC 3.1.4.11). Catalysed by phosphatidylinositol phospholipase C, delta: 103706677, 103706678, 103709636, 103718431, 103718899.
4) D-myo-Inositol 1,4,5-trisphosphate <=> 1D-myo-Inositol 1,3,4,5-tetrakisphosphate. Reaction R03433. No gene is listed for this step.

[Reaction sequence 113 (genes listed for only part of it)]
1) D-Ribulose 5-phosphate <=> D-Arabinose 5-phosphate. D-Arabinose 5-phosphate <=> D-Ribulose 5-phosphate (R01530, EC 5.3.1.13). Catalysed by arabinose-5-phosphate isomerase: 103700297, 103716093, 103718817.
2) D-Arabinose 5-phosphate <=> 3-Deoxy-D-manno-octulosonate 8-phosphate. 3-Deoxy-D-manno-octulosonate 8-phosphate + Orthophosphate <=> Phosphoenolpyruvate + D-Arabinose 5-phosphate + H2O (R03254, EC 2.5.1.55). Catalysed by 2-dehydro-3-deoxyphosphooctonate aldolase (KDO 8-P synthase): 103701596.
3) 3-Deoxy-D-manno-octulosonate 8-phosphate <=> 3-Deoxy-D-manno-octulosonate. Reaction R03350. No gene is listed for this step.
4) 3-Deoxy-D-manno-octulosonate <=> CMP-3-deoxy-D-manno-octulosonate. CTP + 3-Deoxy-D-manno-octulosonate <=> Diphosphate + CMP-3-deoxy-D-manno-octulosonate (R03351, EC 2.7.7.38). Catalysed by 3-deoxy-manno-octulosonate cytidylyltransferase (CMP-KDO synthetase): 103720845, 103721698.

[Reaction sequence 114 (genes listed for only part of it)]
1) Pyruvate <=> (R)-2-Methylmalate. Reaction R07399. No gene is listed for this step.
2) (R)-2-Methylmalate <=> 2-Methylmaleate. (R)-2-Methylmalate <=> 2-Methylmaleate + H2O (R03896, EC 4.2.1.35). Catalysed by 3-isopropylmalate/(R)-2-methylmalate dehydratase large subunit: 103695594, 103715584, 120109947; 3-isopropylmalate/(R)-2-methylmalate dehydratase small subunit: 103697041, 103704661.
3) 2-Methylmaleate <=> D-erythro-3-Methylmalate. 2-Methylmaleate + H2O <=> D-erythro-3-Methylmalate (R03898, EC 4.2.1.35). Catalysed by 3-isopropylmalate/(R)-2-methylmalate dehydratase large subunit: 103695594, 103715584, 120109947; 3-isopropylmalate/(R)-2-methylmalate dehydratase small subunit: 103697041, 103704661.
4) D-erythro-3-Methylmalate <=> 2-Oxobutanoate. 2-Oxobutanoate + CO2 + NADH + H+ <=> D-erythro-3-Methylmalate + NAD+ (R00994, EC 1.1.1.85). Catalysed by 3-isopropylmalate dehydrogenase: 103714417.

[Reaction sequence 115 (genes listed for only part of it)]
1) D-Galactose <=> alpha-D-Galactose (R10619, EC 5.1.3.3). Catalysed by aldose 1-epimerase: 103717232, 103722698, 120111011.
2) alpha-D-Galactose <=> alpha-D-Galactose 1-phosphate. Reaction R01092. No gene is listed for this step.
3) alpha-D-Galactose 1-phosphate + UDP-glucose <=> UDP-alpha-D-galactose + D-Glucose 1-phosphate. UDP-glucose + alpha-D-Galactose 1-phosphate <=> D-Glucose 1-phosphate + UDP-alpha-D-galactose (R00955, EC 2.7.7.12). Catalysed by UDPglucose--hexose-1-phosphate uridylyltransferase: 103723042.
4) UDP-alpha-D-galactose <=> UDP-glucose. UDP-glucose <=> UDP-alpha-D-galactose (R00291, EC 5.1.3.2). Catalysed by UDP-glucose 4-epimerase: 103709523, 103714167, 103714197, 103716713.

[Reaction sequence 116 (genes listed for only part of it)]
1) Keratan sulfate <=> (Gal)2 (GlcNAc)2 (S)3. Reaction R07805. No gene is listed for this step.
2) (Gal)2 (GlcNAc)2 (S)3 <=> (Gal)2 (GlcNAc)2 (S)2. Reaction R07806. No gene is listed for this step.
3) (Gal)2 (GlcNAc)2 (S)2 <=> (Gal)1 (GlcNAc)2 (S)2. G01977 + H2O <=> G13073 + D-Galactose (R07807, EC 3.2.1.23). Catalysed by beta-galactosidase: BGAL17 (103721532).
4) (Gal)1 (GlcNAc)2 (S)2 <=> (Gal)1 (GlcNAc)2 (S)1. Reaction R07808. No gene is listed for this step.
5) (Gal)1 (GlcNAc)2 (S)1 <=> (Gal)1 (GlcNAc)1 (S)1. G13074 + H2O <=> G01391 + N-Acetyl-D-glucosamine (R07809, EC 3.2.1.52). Catalysed by hexosaminidase: HEXO3 (103706065), HEXO1 (103706620), HEXO2 (103723816).
- Alternative to steps 4-5: (Gal)1 (GlcNAc)2 (S)2 <=> (Gal)1 (GlcNAc)1 (S)1. G13073 + H2O <=> G01391 + N-Acetyl-D-glucosamine 6-sulfate (R07810, EC 3.2.1.52). Catalysed by hexosaminidase: HEXO3, HEXO1, HEXO2.

[Reaction sequence 117 (genes listed for only part of it)]
1) Betaine <=> N,N-Dimethylglycine. Reaction R13016. No gene is listed for this step.
2) N,N-Dimethylglycine <=> Sarcosine. Reaction R01564 or R01565 or R13028. No gene is listed for this step.
3) Sarcosine <=> Glycine. Sarcosine + H2O + Oxygen <=> Glycine + Formaldehyde + Hydrogen peroxide (R00610, EC 1.5.3.1). Catalysed by sarcosine oxidase / L-pipecolate oxidase: 103714115, 103722608.
4) Glycine <=> L-Serine. Reaction R00945 (103696913, SHM7, 103702634, 103717174, 103719953, 103721738), as in step 6 of reaction sequence 14.
5) L-Serine <=> Pyruvate. L-Serine <=> Pyruvate + Ammonia (R00220, EC 4.3.1.19). Catalysed by threonine dehydratase: OMR1 (103710185), 103712033.

[Reaction sequence 118 (genes listed for only part of it)]
1) C22970 <=> C22971. C22970 + H2O <=> C22971 + Hexadecanoic acid (R13398, EC 3.-.-.-). Catalysed by GPI inositol-deacylase: 103702377.
2) C22971 <=> C22963. C22971 + H2O <=> C22963 + Ethanolamine phosphate (R13399, EC 3.1.-.-). Catalysed by ethanolamine phosphate phosphodiesterase: 103702730, 103707888.
3) C22963 <=> C22964. C22963 + H2O <=> C22964 + Unsaturated fatty acid (R13394, EC 3.1.1.-). Catalysed by post-GPI attachment to proteins factor 3: 103711513, 103716856, 103718543.
4) C22964 <=> C22965. Reaction R13396. No gene is listed for this step.

[Reaction sequence 119 (genes listed for only part of it)]
1) Choline <=> Choline phosphate. ATP + Choline <=> ADP + Choline phosphate (R01021, EC 2.7.1.32). Catalysed by choline/ethanolamine kinase: 103704865, 103709756, 120109172.
2) Choline phosphate <=> CDP-choline. CTP + Choline phosphate <=> Diphosphate + CDP-choline (R01890, EC 2.7.7.15). Catalysed by choline-phosphate cytidylyltransferase: 103706324, CCT2 (103721076), 103722029, 103723866.
3) CDP-choline <=> Phosphatidylcholine. Reaction R01321. No gene is listed for this step.

[Reaction sequence 120 (genes listed for only part of it)]
1) Phosphatidate <=> CDP-diacylglycerol. CTP + Phosphatidate <=> Diphosphate + CDP-diacylglycerol (R01799, EC 2.7.7.41). Catalysed by phosphatidate cytidylyltransferase: 103706680, 103710742, 103712077, 120105147.
2) CDP-diacylglycerol <=> Phosphatidylserine. Reaction R01800. No gene is listed for this step.
3) Phosphatidylserine <=> Phosphatidylethanolamine. Phosphatidylserine <=> Phosphatidylethanolamine + CO2 (R02055, EC 4.1.1.65). Catalysed by phosphatidylserine decarboxylase: PSD1 (103716532), 103720515.

[Reaction sequence 121]
1) Starch <=> D-Glucose 1-phosphate. Starch + Orthophosphate <=> Amylose + D-Glucose 1-phosphate (R02111, EC 2.4.1.1). Catalysed by glycogen phosphorylase: 103697013, PHS2 (103704066), 103722941; 4-alpha-glucanotransferase: DPE2 (103711711), DPE1 (103721718).

Name of this pathway: Metabolic pathways - Phoenix dactylifera (date palm)
KEGG pathway pda01100
